GCF_964063395.1_Pediococcus_parvulus_F2-sp2-RGJ_protein_gapfilled_noO2_appliedMedium (Shinzen31/content): Fatty acid biosynthesis
Organism: an organism or community that the file does not name
8 reactions and 5 genes.
The model file names no subsystems; reactions are grouped by the subsystem or pathway that their identifiers have in BiGG, VMH, KEGG or MetaCyc, so a group may be only a fragment of its pathway.

1. fatty-acyl-ACP hydrolase, EC 3.1.2.-, 3.1.2.14
   Octanoyl-ACP + H2O => octanoate + H+ + ACP  (cytosol)
   Genes: WP_057784479.1

2. acetyl-CoA:[acyl-carrier-protein] S-acetyltransferase, EC 2.3.1.179, 2.3.1.180, 2.3.1.38
   Acetyl-CoA + ACP <=> Acetyl-ACP + CoA  (cytosol)
   Genes: WP_057783534.1

3. Malonyl-CoA:[acyl-carrier-protein] S-malonyltransferase, EC 2.3.1.39, 2.3.1.85, 2.3.1.86
   H+ + Malonyl-CoA + ACP <=> CoA + Malonyl-acyl-carrierprotein-  (cytosol)
   Genes: WP_057783534.1

4. FabH, EC 2.3.1.180
   Malonyl-acyl-carrierprotein- + Acetyl-CoA => Acetoacetyl-ACP + CoA + CO2  (cytosol)
   Genes: WP_367365017.1

5. fatty-acyl-ACP hydrolase, EC 3.1.2.-, 3.1.2.14
   Decanoyl-ACP + H2O => Decanoate + H+ + ACP  (cytosol)
   Genes: WP_057784479.1

6. Acetyl-CoA:carbon-dioxide ligase (ADP-forming), EC 6.4.1.2
   ATP + Acetyl-CoA + H2CO3 => ADP + Phosphate + H+ + Malonyl-CoA  (cytosol)
   Genes: WP_367365014.1 or WP_367365015.1

7. Dodecanoyl-[acyl-carrier-protein] hydrolase, EC 3.1.2.14, 3.1.2.21
   H2O + Dodecanoyl-ACP => H+ + ddca + ACP  (cytosol)
   Genes: WP_057784479.1

8. Oleoyl-[acyl-carrier-protein] hydrolase, EC 2.3.1.85, 3.1.2.14
   hexadecanoyl-acp + H2O => Palmitate + ACP  (cytosol)
   Genes: WP_057784479.1